One subsystem of 102611.3 (emmamglass/PATHGENN), a genome-scale metabolic model of Helicobacter pylori J166: 10 reactions and 7 genes.
The model file names no subsystems; reactions are grouped by the subsystem or pathway that their identifiers have in BiGG, VMH, KEGG or MetaCyc, so a group may be only a fragment of its pathway.
The model names genes by KEGG entries, such as hpi:hp908_0873. These are probably homologs, not this organism's own genes.

- Pantetheine + ATP <=> Phosphopantetheine + ADP + H+ in the cytosol. ATP:pantothenate 4'-phosphotransferase (EC 2.7.1.33, 2.7.1.34), encoded by hpi:hp908_0873.
- ATP + Phosphopantetheine => Dephospho-CoA + PPi in the cytosol. Pantetheine-Phosphate Adenylyltransferase (EC 2.7.7.3), encoded by hpn:HPIN_07735.
- ATP + Dephospho-CoA => ADP + CoA + H+ in the cytosol. Dephospho-Coa Kinase (EC 2.7.1.24), encoded by hpyc:HPOKI112_02865.
- ATP + PAN <=> ADP + H+ + 4-phosphopantothenate in the cytosol. ATP:pantothenate 4'-phosphotransferase (EC 2.7.1.33), encoded by hpi:hp908_0873.
- 4-phosphopantothenate + CTP + L-Cysteine => PPi + CMP + 2 H+ + (R)-4'-Phosphopantothenoyl-L-cysteine in the cytosol. (R)-4'-Phosphopantothenate:L-Cysteine Ligase (EC 6.3.2.5), encoded by heb:U063_1145.
- (R)-4'-Phosphopantothenoyl-L-cysteine + H+ => Phosphopantetheine + CO2 in the cytosol. N-[(R)-4'-Phosphopantothenoyl]-L-cysteine carboxy-lyase (EC 4.1.1.36), encoded by heb:U063_1145.
- N-Pantothenoylcysteine + ATP <=> ADP + H+ + (R)-4'-Phosphopantothenoyl-L-cysteine in the cytosol. ATP:pantothenate 4'-phosphotransferase (EC 2.7.1.33), encoded by hpi:hp908_0873.
- H2O + 3-Methyl-2-oxobutanoate + 5-10-Methylenetetrahydrofolate <=> 2-Dehydropantoate + Tetrahydrofolate in the cytosol. 3-CH3-2-OXOBUTANOATE-OH-CH3-XFER-RXN (EC 2.1.2.11), encoded by hpa:HPAG1_0389.
- apo-ACP + CoA <=> Adenosine 3-5-bisphosphate + ACP in the cytosol. CoA:apo-[acyl-carrier-protein] pantetheinephosphotransferase (EC 2.7.8.-, 2.7.8.7), encoded by hpp:HPP12_0814.
- ALCTT + NADPH + H+ <=> 2,3-Dihydroxy-isovalerate + NADP in the cytosol. 2,3-Dihydroxy-3-Methylbutanoate:Nadp+ Oxidoreductase (Isomerizing) (EC 1.1.1.86), encoded by hpb:HELPY_0334.

Genes: heb:U063_1145, hpn:HPIN_07735, hpi:hp908_0873, hpa:HPAG1_0389, hpyc:HPOKI112_02865, hpp:HPP12_0814, hpb:HELPY_0334

Subsystem: Pantothenate and CoA biosynthesis